Pentose phosphate pathway in Sphingomonas sp. Leaf34
Subsystem of Sphingomonas_sp__Leaf34_SEED_model (roschlec/phdproject), a genome-scale metabolic model of Sphingomonas sp. Leaf34. It holds 16 reactions and 21 genes.
The model file names no subsystems; reactions are grouped by the subsystem or pathway that their identifiers have in BiGG, VMH, KEGG or MetaCyc, so a group may be only a fragment of its pathway.

1. beta-D-Glucose:NAD+ 1-oxoreductase, EC 1.1.1.118, 1.1.1.47
   NAD + beta-D-Glucose <=> NADH + H+ + Gluconolactone  (cytosol_0)
   Genes: fig|1736216.4.peg.1256 or fig|1736216.4.peg.1256

2. beta-D-Glucose:NADP+ 1-oxoreductase, EC 1.1.1.119, 1.1.1.47
   NADP + beta-D-Glucose <=> NADPH + H+ + Gluconolactone  (cytosol_0)
   Genes: fig|1736216.4.peg.1256 or fig|1736216.4.peg.1256

3. D-Glucono-1,5-lactone lactonohydrolase, EC 3.1.1.17
   H2O + Gluconolactone => H+ + GLCN  (cytosol_0)
   Genes: fig|1736216.4.peg.2785

4. ATP:D-Gluconate 6-phosphotransferase, EC 2.7.1.12
   ATP + GLCN <=> ADP + H+ + 6-Phospho-D-gluconate  (cytosol_0)
   Genes: fig|1736216.4.peg.2232 or fig|1736216.4.peg.2232

5. 6 Phospho D gluconate hydro lyase2 dehydro 3 deoxy 6 phospho D gluconate forming, EC 4.2.1.12
   6-Phospho-D-gluconate => H2O + 2-Keto-3-deoxy-6-phosphogluconate  (cytosol_0)
   Genes: fig|1736216.4.peg.2458

6. 2 dehydro 3 deoxy D gluconate 6 phosphate D glyceraldehyde 3 phosphate lyase, EC 4.1.2.-, 4.1.2.14
   2-Keto-3-deoxy-6-phosphogluconate <=> Pyruvate + Glyceraldehyde3-phosphate  (cytosol_0)
   Genes: fig|1736216.4.peg.2456 and fig|1736216.4.peg.2456

7. sedoheptulose 7 phosphate D glyceraldehyde 3 phosphate glyceronetransferase, EC 2.2.1.2
   Glyceraldehyde3-phosphate + Sedoheptulose7-phosphate <=> D-fructose-6-phosphate + D-Erythrose4-phosphate  (cytosol_0)
   Genes: fig|1736216.4.peg.3089

8. Sedoheptulose 7 phosphate D glyceraldehyde 3 phosphate glycolaldehyde transferase, EC 2.2.1.1
   Glyceraldehyde3-phosphate + Sedoheptulose7-phosphate <=> ribose-5-phosphate + D-Xylulose5-phosphate  (cytosol_0)
   Genes: fig|1736216.4.peg.3090

9. D ribose 5 phosphate aldose ketose isomerase, EC 5.3.1.6
   ribose-5-phosphate <=> D-Ribulose5-phosphate  (cytosol_0)
   Genes: fig|1736216.4.peg.3092 or fig|1736216.4.peg.3384

10. D-Ribulose-5-phosphate 3-epimerase, EC 5.1.3.1
   D-Ribulose5-phosphate <=> D-Xylulose5-phosphate  (cytosol_0)
   Genes: fig|1736216.4.peg.817 or fig|1736216.4.peg.3251

11. D Xylulose 5 phosphate D glyceraldehyde 3 phosphate lyase adding phosphate acetyl phosphate forming, EC 4.1.2.22, 4.1.2.9
   Phosphate + D-Xylulose5-phosphate => H2O + Glyceraldehyde3-phosphate + Acetylphosphate  (cytosol_0)
   Genes: fig|1736216.4.peg.1235

12. ATP D ribose 5 phosphate diphosphotransferase, EC 2.7.6.1
   ATP + ribose-5-phosphate <=> AMP + H+ + PRPP  (cytosol_0)
   Genes: fig|1736216.4.peg.966

13. ATP:2-dehydro-3-deoxy-D-gluconate 6-phosphotransferase, EC 2.7.1.178, 2.7.1.45
   ATP + 2-keto-3-deoxygluconate <=> ADP + H+ + 2-Keto-3-deoxy-6-phosphogluconate  (cytosol_0)
   Genes: fig|1736216.4.peg.1606 or fig|1736216.4.peg.1151

14. 6-Phospho-D-gluconate:NADP+ 2-oxidoreductase (decarboxylating), EC 1.1.1.351, 1.1.1.44
   NADP + 6-Phospho-D-gluconate => NADPH + CO2 + D-Ribulose5-phosphate  (cytosol_0)
   Genes: fig|1736216.4.peg.3088

15. beta-D-Glucose-6-phosphate:NADP+ 1-oxoreductase, EC 1.1.1.49
   NADP + beta-D-Glucose 6-phosphate <=> NADPH + H+ + 6-phospho-D-glucono-1-5-lactone  (cytosol_0)
   Genes: fig|1736216.4.peg.2567 or fig|1736216.4.peg.2460

16. 6-Phospho-D-glucono-1,5-lactone lactonohydrolase, EC 3.1.1.31
   H2O + 6-phospho-D-glucono-1-5-lactone => H+ + 6-Phospho-D-gluconate  (cytosol_0)
   Genes: fig|1736216.4.peg.2459 or (fig|1736216.4.peg.2341 or fig|1736216.4.peg.77)